Cardiolipin Biosynthesis CL(18:1(9Z)/20:2(11Z,14Z)/20:4(5Z,8Z,11Z,14Z)/18:2(9Z,12Z)) (PW298338)

Organism: Mus musculus
Category: Metabolic
Propagated by homology from PW216965

Description
Cardiolipin (CL) is an important component of the inner mitochondrial membrane where it constitutes about 20% of the total lipid composition. It is essential for the optimal function of numerous enzymes that are involved in mitochondrial energy metabolism (Wikipedia). Cardiolipin biosynthesis occurs mainly in the mitochondria, but there also exists an alternative synthesis route for CDP-diacylglycerol that takes place in the endoplasmic reticulum. This second route may supplement this pathway. All membrane-localized enzymes are coloured dark green in the image. First, dihydroxyacetone phosphate (or glycerone phosphate) from glycolysis is used by the cytosolic enzyme glycerol-3-phosphate dehydrogenase [NAD(+)] to synthesize sn-glycerol 3-phosphate. Second, the mitochondrial outer membrane enzyme glycerol-3-phosphate acyltransferase esterifies an acyl-group to the sn-1 position of sn-glycerol 3-phosphate to form 1-acyl-sn-glycerol 3-phosphate (lysophosphatidic acid or LPA). Third, the enzyme 1-acyl-sn-glycerol-3-phosphate acyltransferase converts LPA into phosphatidic acid (PA or 1,2-diacyl-sn-glycerol 3-phosphate) by esterifying an acyl-group to the sn-2 position of the glycerol backbone. PA is then transferred to the inner mitochondrial membrane to continue cardiolipin synthesis. Fourth, magnesium-dependent phosphatidate cytidylyltransferase catalyzes the conversion of PA into CDP-diacylglycerol. Fifth, CDP-diacylglycerol--glycerol-3-phosphate 3-phosphatidyltransferase synthesizes phosphatidylglycerophosphate (PGP). Sixth, phosphatidylglycerophosphatase and protein-tyrosine phosphatase dephosphorylates PGP to form phosphatidylglycerol (PG). Last, cardiolipin synthase catalyzes the synthesis of cardiolipin by transferring a phosphatidyl group from a second CDP-diacylglycerol to PG. It requires a divalent metal cation cofactor.

Reactions among these elements
1. Dihydroxyacetone phosphate + NADH => Glycerol 3-phosphate + NAD; enzyme: Glycerol-3-phosphate dehydrogenase [NAD(+)], cytoplasmic (Gpd1)
2. Oleoyl-CoA + Glycerol 3-phosphate => Coenzyme A + LysoPA(18:1(9Z)/0:0); enzyme: Glycerol-3-phosphate acyltransferase (Gpam), glycerol-3-phosphate acyltransferase
3. LysoPA(18:1(9Z)/0:0) + Eicosadienoyl-CoA => Coenzyme A + PA(18:1(9Z)/20:2(11Z,14Z)); enzyme: 1-Acyl-sn-glycerol-3-phosphate acyltransferase epsilon

Proteins
Glycerol-3-phosphate dehydrogenase [NAD(+)], cytoplasmic (Gpd1, P13707); Glycerol-3-phosphate dehydrogenase [NAD(+)], cytoplasmic (Gpd1, Q5DTS5); 1-Acyl-sn-glycerol-3-phosphate acyltransferase epsilon (Agpat5, Q9D1E8); 1-acyl-sn-glycerol-3-phosphate acyltransferase epsilon (Agpat5, Q8CGN6); Phosphatidate cytidylyltransferase 2 (Cds2, Q99L43); Phosphatidate cytidylyltransferase 2 (Cds2, Q6NSU1); CDP-diacylglycerol--glycerol-3-phosphate 3-phosphatidyltransferase, mitochondrial (Pgs1, Q8BHF7); CDP-diacylglycerol--glycerol-3-phosphate 3-phosphatidyltransferase, mitochondrial (Pgs1, Q8R4R7); Phosphatidylglycerophosphatase and protein-tyrosine phosphatase 1 (Ptpmt1, Q66GT5); Phosphatidylglycerophosphatase and protein-tyrosine phosphatase 1 (Ptpmt1, Q9D622); Glycerol-3-phosphate acyltransferase; Cardiolipin synthase

Genes in the diagram
Gpam, Crls1

Metabolites
CDP-DG(20:4(5Z,8Z,11Z,14Z)/18:2(9Z,12Z)); Coenzyme A; Cytidine monophosphate; Cytidine triphosphate; Dihydroxyacetone phosphate; Eicosadienoyl-CoA; Glycerol 3-phosphate; Hydrogen Ion; LysoPA(18:1(9Z)/0:0); NAD; NADH; Oleoyl-CoA; PA(18:1(9Z)/20:2(11Z,14Z)); PG(16:0/16:0); Phosphate; Pyrophosphate; Water